One subsystem of SRR9206453.asm1 (Gibbons-Lab/2021_microbiome_course_data), a genome-scale metabolic model of an organism or community that the file does not name: 4 reactions and 3 genes.
The model file names no subsystems; reactions are grouped by the subsystem or pathway that their identifiers have in BiGG, VMH, KEGG or MetaCyc, so a group may be only a fragment of its pathway.

reaction | equation | compartment | EC | gene rule | PMID
CT6PT | CTP + D-Tagatose 6-phosphate -> CDP + H+ + D-Tagatose 1,6-biphosphate | cytosol | - | k141_0_85 | -
Aldose 1-epimerase (galactose) | Beta D-Galactose -> D-Galactose | cytosol | 5.1.3.3 | k141_48_22 | -
Raffinose galactohydrolase | H2O + Raffinose -> D-Galactose + Sucrose | cytosol | 3.2.1.22 | k141_36_233 | -
UT6PT | D-Tagatose 6-phosphate + UTP -> H+ + D-Tagatose 1,6-biphosphate + UDP | cytosol | - | k141_0_85 | -

Genes: k141_0_85, k141_48_22, k141_36_233

Subsystem: Galactose metabolism